icosapentaenoate biosynthesis II (6-desaturase, mammals) in Stanieria cyanosphaera
Subsystem of Stanieria-Cyanosphaera (paromita98/RECONSTRUCTION-OF-GENOME-SCALE-METABOLIC-MODEL), a genome-scale metabolic model of Stanieria cyanosphaera. It holds 33 reactions.

- ATP + CoA + Butyrate -> PPi + H+ + AMP + Butyryl-CoA in the cytosol. Butanoate:CoA ligase (AMP-forming) (EC 6.2.1.3), no gene assigned.
- ATP + CoA + Palmitate -> PPi + H+ + AMP + Palmitoyl-CoA in the cytosol. Palmitate:CoA ligase (AMP-forming) (EC 6.2.1.3), no gene assigned.
- ATP + CoA + fa1 -> PPi + AMP + fa1coa in the cytosol. FACOAL140(ISO) (EC 6.2.1.3), no gene assigned.
- ATP + CoA + fa4 -> PPi + AMP + fa4coa in the cytosol. FACOAL150(anteiso) (EC 6.2.1.3), no gene assigned.
- ATP + CoA + fa3 -> PPi + AMP + fa3coa in the cytosol. FACOAL150(ISO) (EC 6.2.1.3), no gene assigned.
- ATP + CoA + fa6 -> PPi + AMP + fa6coa in the cytosol. FACOAL160(ISO) (EC 6.2.1.3), no gene assigned.
- ATP + CoA + fa12 -> PPi + AMP + fa12coa in the cytosol. FACOAL170(anteiso) (EC 6.2.1.3), no gene assigned.
- ATP + CoA + fa11 -> PPi + AMP + fa11coa in the cytosol. FACOAL170(ISO) (EC 6.2.1.3), no gene assigned.
- ATP + CoA + Myristic acid -> PPi + H+ + AMP + Myristoyl-CoA in the cytosol. acyl-coenzyme A ligase (EC 6.2.1.3), no gene assigned.
- ATP [cytosol] + CoA [cytosol] + H+ [extracellular space] + Decanoate [extracellular space] -> PPi [cytosol] + 2 H+ [cytosol] + AMP [cytosol] + Decanoyl-CoA [cytosol]. fatty-acid-CoA ligase (decanoate transport via vectoral Co-A coupling) (EC 6.2.1.3), no gene assigned.
- ATP [cytosol] + CoA [cytosol] + H+ [extracellular space] + ddca [extracellular space] -> PPi [cytosol] + 2 H+ [cytosol] + AMP [cytosol] + Lauroyl-CoA [cytosol]. fatty-acid-CoA ligase (dodecanoate transport via vectoral Co-A coupling) (EC 6.2.1.3), no gene assigned.
- ATP [cytosol] + CoA [cytosol] + H+ [extracellular space] + Myristic acid [extracellular space] -> PPi [cytosol] + 2 H+ [cytosol] + AMP [cytosol] + Myristoyl-CoA [cytosol]. fatty-acid-CoA ligase (tetradecanoate transport via vectoral Co-A coupling) (EC 6.2.1.3), no gene assigned.
- ATP [cytosol] + CoA [cytosol] + H+ [extracellular space] + tetradecenoate [extracellular space] -> PPi [cytosol] + H+ [cytosol] + AMP [cytosol] + Tetradecenoyl-CoA [cytosol]. fatty-acid-CoA ligase (tetradecenoate transport via vectoral Co-A coupling) (EC 6.2.1.3), no gene assigned.
- ATP [cytosol] + CoA [cytosol] + H+ [extracellular space] + Palmitate [extracellular space] -> PPi [cytosol] + 2 H+ [cytosol] + AMP [cytosol] + Palmitoyl-CoA [cytosol]. fatty-acid-CoA ligase (hexadecanoate transport via vectoral Co-A coupling) (EC 6.2.1.3), no gene assigned.
- ATP [cytosol] + CoA [cytosol] + H+ [extracellular space] + hexadecenoate [extracellular space] -> PPi [cytosol] + H+ [cytosol] + AMP [cytosol] + Hexadecenoyl-CoA [cytosol]. fatty-acid-CoA ligase (hexadecenoate transport via vectoral Co-A coupling) (EC 6.2.1.3), no gene assigned.
- ATP [cytosol] + CoA [cytosol] + H+ [extracellular space] + ocdca [extracellular space] -> PPi [cytosol] + 2 H+ [cytosol] + AMP [cytosol] + strcoa [cytosol]. fatty-acid-CoA ligase (octadecanoate transport via vectoral Co-A coupling) (EC 6.2.1.3), no gene assigned.
- ATP [cytosol] + CoA [cytosol] + H+ [extracellular space] + octadecenoate [extracellular space] -> PPi [cytosol] + H+ [cytosol] + AMP [cytosol] + Octadecenoyl-CoA [cytosol]. fatty-acid-CoA ligase (octadecenoate transport via vectoral Co-A coupling) (EC 6.2.1.3), no gene assigned.
- ATP [cytosol] + CoA [cytosol] + H+ [extracellular space] + Hexanoate [extracellular space] -> PPi [cytosol] + 2 H+ [cytosol] + AMP [cytosol] + Hexanoyl-CoA [cytosol]. fatty-acid-CoA ligase (hexanoate transport via vectoral Co-A coupling) (EC 6.2.1.3), no gene assigned.
- ATP [cytosol] + CoA [cytosol] + H+ [extracellular space] + octanoate [extracellular space] -> PPi [cytosol] + 2 H+ [cytosol] + AMP [cytosol] + Octanoyl-CoA [cytosol]. fatty-acid-CoA ligase (octanoate transport via vectoral Co-A coupling) (EC 6.2.1.3), no gene assigned.
- ATP + CoA + octanoate -> PPi + H+ + AMP + Octanoyl-CoA in the cytosol. octanoyl-CoA ligase (EC 6.2.1.3), no gene assigned.
- ATP + CoA + octadecynoate -> PPi + AMP + Octadecynoyl-CoA in the cytosol. fatty-acid--CoA ligase (octadecynoate) (EC 6.2.1.3), no gene assigned.
- ATP + CoA + ocdca -> PPi + H+ + AMP + strcoa in the cytosol. acyl-coenzyme A ligase (EC 6.2.1.3), no gene assigned.
- ATP + CoA + ddca -> PPi + H+ + AMP + Lauroyl-CoA in the cytosol. acyl-coenzyme A ligase (EC 6.2.1.3), no gene assigned.
- ATP + CoA + Decanoate -> PPi + H+ + AMP + Decanoyl-CoA in the cytosol. fatty-acid--CoA ligase (decanoate), peroxisomal (EC 6.2.1.3), no gene assigned.
- ATP + CoA + Fatty acid (Iso-C16:1) <-> PPi + H+ + AMP + Iso-C16:1 CoA in the cytosol. fatty-acid--CoA ligase (Iso-C16:1) (EC 6.2.1.3), no gene assigned.
- ATP + CoA + Fatty acid (Anteiso-C17:1) <-> PPi + H+ + AMP + Anteiso-C17:1 CoA in the cytosol. fatty-acid--CoA ligase (anteiso-C17:1) (EC 6.2.1.3), no gene assigned.
- ATP + CoA + Fatty acid (Iso-C17:1) <-> PPi + H+ + AMP + Iso-C17:1 CoA in the cytosol. fatty-acid--CoA ligase (Iso-C17:1) (EC 6.2.1.3), no gene assigned.
- ATP + CoA + fa1 -> PPi + AMP + Iso-C14:0 CoA in the cytosol. fatty-acid--CoA ligase (Iso-C14:0) (EC 6.2.1.3), no gene assigned.
- ATP + CoA + fa4 -> PPi + AMP + Anteiso-C15:0 CoA in the cytosol. fatty-acid--CoA ligase (anteiso-C15:0) (EC 6.2.1.3), no gene assigned.
- ATP + CoA + fa3 -> PPi + AMP + Iso-C15:0 CoA in the cytosol. fatty-acid--CoA ligase (Iso-C15:0) (EC 6.2.1.3), no gene assigned.
- ATP + CoA + fa6 -> PPi + AMP + Iso-C16:0 CoA in the cytosol. fatty-acid--CoA ligase (Iso-C16:0) (EC 6.2.1.3), no gene assigned.
- ATP + CoA + fa11 -> PPi + AMP + Iso-C17:0 CoA in the cytosol. fatty-acid--CoA ligase (Iso-C17:0) (EC 6.2.1.3), no gene assigned.
- ATP + CoA + Oleate -> PPi + H+ + AMP + cis-octadec-9-enoyl-coa in the cytosol. acyl coa transferase (c18:1(c9)) (EC 6.2.1.3), no gene assigned.